Path2Models BMID000000142816: Tropane, piperidine and pyridine alkaloid biosynthesis
Organism: Staphylococcus aureus (strain TCH60)
2 reactions and 2 genes.
The model assigns no subsystems; reactions are grouped by the KEGG pathway of their KEGG reaction, so a group may be only a fragment of its pathway. Arrows are two-way because the pipeline did not curate directions.

1. L-Phenylalanine:2-oxoglutarate aminotransferase (MNXR32168_i), EC 2.6.1.1, 2.6.1.24, 2.6.1.42, 2.6.1.5, 2.6.1.57, 2.6.1.58, 2.6.1.60, 2.6.1.7, 2.6.1.9
   2-oxoglutarate + L-phenylalanine <-> keto-phenylpyruvate + L-glutamate  (intracellular)
   Genes: HMPREF0772_10509 or HMPREF0772_12463

2. L-phenylalanine:pyruvate aminotransferase (MNXR8072_i), EC 2.6.1.58
   pyruvate + L-phenylalanine <-> keto-phenylpyruvate + L-alanine zwitterion  (intracellular)
   Genes: HMPREF0772_10509 or HMPREF0772_12463

Genes: HMPREF0772_10509, HMPREF0772_12463